Lipid Metabolism in an organism or community that the file does not name
Subsystem of SRR9205838.asm1 (Gibbons-Lab/2021_microbiome_course_data), a genome-scale metabolic model of an organism or community that the file does not name. It holds 10 reactions and 5 genes.
The model file names no subsystems; reactions are grouped by the subsystem or pathway that their identifiers have in BiGG, VMH, KEGG or MetaCyc, so a group may be only a fragment of its pathway.

1. 3-Methyl-2-oxopentanoate:lipoamide oxidoreductase(decarboxylating and acceptor-2-methylpropanoylating), EC 1.2.4.4
   (S)-3-Methyl-2-oxopentanoate + H+ + Lipoamide → S-(2-Methylbutanoyl)-dihydrolipoamide + CO2  (cytosol)
   Genes: k141_105_69

2. S-2-methylbutanoyl-CoA enzyme N6-dihydrolipoyllysine
   S-(2-Methylbutanoyl)-dihydrolipoamide + CoA ⇌ 2-Methylbutanoyl-CoA + Dihydrolipoamide  (cytosol)
   Genes: k141_105_68

3. 2-methylpropanoyl-CoA enzyme N6-dihydrolipoyllysine
   Dihydrolipoamide + Isobutyryl-CoA ⇌ S-(2-Methylpropanoyl)-dihydrolipoamide + CoA + H+  (cytosol)
   Genes: k141_105_68

4. Alkaline phosphatase
   Dihydroxyacetone phosphate + H2O → Dihydroxyacetone + Phosphate  (cytosol)
   Genes: k141_25_73

5. BKDA2
   3-Methyl-2-oxobutanoate + Lipoamide → S-(2-Methylpropanoyl)-dihydrolipoamide + CO2  (cytosol)
   Genes: k141_105_69

6. Glycerophosphodiester phosphodiesterase (Glycerophosphocholine)
   Sn-Glycero-3-phosphocholine + H2O → Choline + Glycerol 3-phosphate + H+  (extracellular space)
   Genes: k141_45_5

7. Glycerophosphodiester phosphodiesterase (Glycerophosphoethanolamine)
   Glycerophosphoglycerol + H2O → Glycerol 3-phosphate + Glycerol + H+  (extracellular space)
   Genes: k141_45_5

8. Glycerophosphodiester phosphodiesterase (Glycerophosphoserine)
   Glycerophosphoserine + H2O → Glycerol 3-phosphate + H+ + L-Serine  (extracellular space)
   Genes: k141_45_5

9. Glycerophosphodiester phosphodiesterase (Glycerophosphoglycerol)
   Glycerophosphoglycerol [extracellular space] + H2O [cytosol] → Glycerol 3-phosphate [cytosol] + Glycerol [cytosol] + H+ [cytosol]
   Genes: k141_45_5

10. NAD diphosphatase, peroxisomal
   H2O + NAD+ ⇌ AMP + NMN + 2 H+  (cytosol)
   Genes: k141_60_290

Genes: k141_105_69, k141_25_73, k141_105_68, k141_45_5, k141_60_290